One subsystem of AGORA 1.03 Clostridium indolis DSM 755, a genome-scale metabolic model of Clostridium indolis DSM 755: 29 reactions and 34 genes.

reaction | equation | compartment | EC | gene rule | PMID
(R)-2,3-Dihydroxy-3-methylpentanoate:NADP+ oxidoreductase | (R)-2,3-Dihydroxy-3-methylpentanoate + NADP+ <=> (R)-3-Hydroxy-3-methyl-2-oxopentanoate + H+ + NADPH | cytosol | - | g.209340.CDS.4852 or g.209340.CDS.4852 | -
(S)-2-Aceto-2-hydroxybutanoate isomerase | (S)-2-Aceto-2-hydroxybutanoate <=> (R)-3-Hydroxy-3-methyl-2-oxopentanoate | cytosol | - | g.209340.CDS.4852 or g.209340.CDS.4852 | -
dihydroxy-acid dehydratase (2,3-dihydroxy-3-methylbutanoate) | (R)-2,3-Dihydroxy-3-methylbutanoate => 3-methyl-2-oxobutanoate + H2O | cytosol | 4.2.1.9 | g.209340.CDS.306 or g.209340.CDS.3185 or g.209340.CDS.3538 or g.209340.CDS.4586 or g.209340.CDS.2131 or g.209340.CDS.5537 | -
3-methyl-2-oxobutanoate synthase | 3-Carboxy-3-hydroxy-4-methylpentanoate + CoA + H+ <=> 3-methyl-2-oxobutanoate + Acetyl-CoA + H2O | cytosol | - | g.209340.CDS.2916 or g.209340.CDS.5585 | -
2-oxoisovalerate dehydrogenase (acylating; 3-methyl-2-oxobutanoate) | 3-methyl-2-oxobutanoate + CoA + NAD+ => CO2 + isobutyryl-CoA(4-) + NADH | cytosol | 1.2.1.25 | - | -
acyl-CoA dehydrogenase (Isobutiryl-CoA) | 2 isobutyryl-CoA(4-) + O2 => 2 2-Methylprop-2-enoyl-CoA + 2 H2O | cytosol | 1.3.99.2 | g.209340.CDS.3201 or g.209340.CDS.3354 or g.209340.CDS.3719 or g.209340.CDS.3669 | -
Valine Transaminase | 2-Oxoglutarate + L-valine <=> 3-methyl-2-oxobutanoate + L-glutamate(1-) | cytosol | 2.6.1.42, 2.6.1.6 | g.209340.CDS.4222 or g.209340.CDS.3905 | -
Isoleucine Transaminase | 2-Oxoglutarate + L-isoleucine <=> 3-methyl-2-oxopentanoate + L-glutamate(1-) | cytosol | 2.6.1.42 | g.209340.CDS.4222 or g.209340.CDS.3905 | -
2-oxoisovalerate dehydrogenase (acylating; 3-methyl-2-oxopentanoate) | 3-methyl-2-oxopentanoate + CoA + NAD+ => 2-methylbutanoyl-CoA(4-) + CO2 + NADH | cytosol | 1.2.1, 1.2.1.25 | unknown gene | -
(S)-2-methylbutanoyl-CoA:oxygen 2,3-oxidoreductase | 2 2-methylbutanoyl-CoA(4-) + O2 => 2 2-methylcrotonoyl-CoA(4-) + 2 H2O | cytosol | 1.3.99.2 | g.209340.CDS.3201 or g.209340.CDS.3354 or g.209340.CDS.3719 or g.209340.CDS.3669 | -
Leucine Transaminase | 2-Oxoglutarate + L-leucine <=> 4-methyl-2-oxopentanoate + L-glutamate(1-) | cytosol | 2.6.1.42, 2.6.1.6, 2.6.1.67 | g.209340.CDS.4222 or g.209340.CDS.3905 | -
2-oxoisovalerate dehydrogenase (acylating; 4-methyl-2-oxopentaoate) | 4-methyl-2-oxopentanoate + CoA + NAD+ <=> CO2 + Isovaleryl-CoA + NADH | cytosol | 1.2.1, 1.2.1.25 | unknown gene | -
Dihydroxy-acid dehydratase (2,3-dihydroxy-3-methylpentanoate) | (R)-2,3-Dihydroxy-3-methylpentanoate => 3-methyl-2-oxopentanoate + H2O | cytosol | 4.2.1.9 | g.209340.CDS.3185 or g.209340.CDS.306 or g.209340.CDS.4586 or g.209340.CDS.3538 or g.209340.CDS.2131 or g.209340.CDS.5537 | -
3 hydroxyisobutyrate dehydrogenase | 3-hydroxy-2-methylpropanoate + NAD+ => 2-methyl-3-oxopropanoate + H+ + NADH | cytosol | - | g.209340.CDS.3683 | -
methylmalonate-semialdehyde dehydrogenase | 2-methyl-3-oxopropanoate + CoA + NAD+ => CO2 + NADH + Propanoyl-CoA | cytosol | 1.2.1.27 | g.209340.CDS.5606 or g.209340.CDS.2452 | -
3-isopropylmalate dehydrogenase (EC 1.1.1.85) | 3-Carboxy-2-hydroxy-4-methylpentanoate + NAD+ <=> 3-Carboxy-4-methyl-2-oxopentanoate + H+ + NADH | cytosol | - | g.209340.CDS.573 or g.209340.CDS.573 | -
2-Oxo-4-methyl-3-carboxypentanoate decarboxylation | 3-Carboxy-4-methyl-2-oxopentanoate + H+ => 4-methyl-2-oxopentanoate + CO2 | cytosol | 1.1.1.85 | g.209340.CDS.573 | -
3-isopropylmalate dehydratase | 3-Carboxy-2-hydroxy-4-methylpentanoate <=> 2-Isopropylmaleate + H2O | cytosol | 4.2.1.33 | (g.209340.CDS.4405 or g.209340.CDS.1020 or g.209340.CDS.2696 or g.209340.CDS.2494 or g.209340.CDS.2324) or (g.209340.CDS.2066 or g.209340.CDS.2197 or g.209340.CDS.4043 or g.209340.CDS.1147) or ((g.209340.CDS.1147 or g.209340.CDS.4043 or g.209340.CDS.2197 or g.209340.CDS.2066) and (g.209340.CDS.4405 or g.209340.CDS.1020 or g.209340.CDS.2696 or g.209340.CDS.2324 or g.209340.CDS.2494)) | -
2-isopropylmalate hydratase | 2-Isopropylmaleate + H2O <=> 3-Carboxy-3-hydroxy-4-methylpentanoate | cytosol | 4.2.1.33 | (g.209340.CDS.4405 or g.209340.CDS.1020 or g.209340.CDS.2696 or g.209340.CDS.2324 or g.209340.CDS.2494) or (g.209340.CDS.2066 or g.209340.CDS.4043 or g.209340.CDS.2197 or g.209340.CDS.1147) or ((g.209340.CDS.4405 or g.209340.CDS.2324 or g.209340.CDS.2494 or g.209340.CDS.1020 or g.209340.CDS.2696) and (g.209340.CDS.2066 or g.209340.CDS.1147 or g.209340.CDS.4043 or g.209340.CDS.2197)) | -
ketol-acid reductoisomerase (2,3-dihydroxy-3-methylbutanoate) | (R)-2,3-Dihydroxy-3-methylbutanoate + NADP+ <=> (S)-2-Acetolactate + H+ + NADPH | cytosol | 1.1.1.383, 1.1.1.86 | g.209340.CDS.4852 or g.209340.CDS.4852 | -
2-Acetolactate pyruvate-lyase (carboxylating) | (S)-2-Acetolactate + Thiamine diphosphate <=> Hydroxy ethyl Thiamin diphosphate + pyruvate | cytosol | 2.2.1.6 | (g.209340.CDS.4963 or g.209340.CDS.387) and g.209340.CDS.4911 | -
(S)-2-Aceto-2-hydroxybutanoate pyruvate-lyase (carboxylating) | 2-Oxobutanoate + Hydroxy ethyl Thiamin diphosphate <=> (S)-2-Aceto-2-hydroxybutanoate + Thiamine diphosphate | cytosol | - | (g.209340.CDS.4963 or g.209340.CDS.387) and g.209340.CDS.4911 | -
pyruvatethiamin diphosphate acetaldehydetransferase | H+ + pyruvate + Thiamine diphosphate => CO2 + Hydroxy ethyl Thiamin diphosphate | cytosol | - | (g.209340.CDS.387 or g.209340.CDS.4963) and g.209340.CDS.4911 | -
(S)-2-Acetolactate isomerase | (S)-2-Acetolactate <=> 2-Oxo-3-hydroxyisovalerate | cytosol | - | g.209340.CDS.4852 | -
ketol-acid reductoisomerase (2,3-dihydroxy-3-methylbutanoate) | (R)-2,3-Dihydroxy-3-methylbutanoate + NADP+ <=> 2-Oxo-3-hydroxyisovalerate + H+ + NADPH | cytosol | - | g.209340.CDS.4852 or g.209340.CDS.4852 | -
2-Methylacetyl-CoA thiolase | 2-methylacetoacetyl-CoA(4-) + CoA => Acetyl-CoA + Propanoyl-CoA | cytosol | 2.3.1.16, 2.3.1.9 | g.209340.CDS.3852 | -
Methylcrotonyl-CoA carboxylase | 3-methylbut-2-enoyl-CoA(4-) + ATP + Bicarbonate <=> trans-3-methylglutaconyl-CoA(5-) + ADP + H+ + phosphate | cytosol | - | g.209340.CDS.5935 | -
methylmalonate-semialdehyde dehydrogenase (propanol) | CoA + NAD+ + Propanal => H+ + NADH + Propanoyl-CoA | cytosol | 1.2.1.87 | g.209340.CDS.5234 | -
methylmalonate-semialdehyde dehydrogenase (malonic semialdehyde) | CoA + 3-oxopropanoate + NAD+ => Acetyl-CoA + CO2 + NADH | cytosol | 1.2.1, 1.2.1.18, 1.2.1.27 | g.209340.CDS.5606 or g.209340.CDS.2452 | -

Genes: g.209340.CDS.4852, g.209340.CDS.2916, g.209340.CDS.5585, g.209340.CDS.4963, g.209340.CDS.387, g.209340.CDS.4911, g.209340.CDS.3201, g.209340.CDS.3354, g.209340.CDS.3719, g.209340.CDS.3669, g.209340.CDS.306, g.209340.CDS.3185, g.209340.CDS.3538, g.209340.CDS.4586, g.209340.CDS.2131, g.209340.CDS.5537, g.209340.CDS.3683, g.209340.CDS.4222, g.209340.CDS.3905, g.209340.CDS.573, g.209340.CDS.4405, g.209340.CDS.1020, g.209340.CDS.2696, g.209340.CDS.2494, g.209340.CDS.2324, g.209340.CDS.2066, g.209340.CDS.2197, g.209340.CDS.4043, g.209340.CDS.1147, g.209340.CDS.3852, g.209340.CDS.5935, g.209340.CDS.5606, g.209340.CDS.2452, g.209340.CDS.5234

Subsystem: Valine, leucine, and isoleucine metabolism